SR_BR_Cellulose (itsamit/BovineGut): Lipopolysaccharide biosynthesis
Organism: an organism or community that the file does not name
34 reactions and 15 genes.
The model file names no subsystems; reactions are grouped by the subsystem or pathway that their identifiers have in BiGG, VMH, KEGG or MetaCyc, so a group may be only a fragment of its pathway.

- H2O + Phosphoenolpyruvate + D-Arabinose5-phosphate -> 3-Deoxy-D-manno-octulosonate8-phosphate + Phosphate in the c0sr. phosphoenolpyruvate D arabinose 5 phosphate C 1 carboxyvinyltransferase phosphate hydrolysing 2 carboxy 2 oxoethyl forming (EC 2.5.1.55, 4.1.2.16), encoded by fig|6666666.1104745.peg.2170.
- H2O + 3-Deoxy-D-manno-octulosonate8-phosphate -> KDO + Phosphate in the c0sr. 3-Deoxy-D-manno-octulosonate-8-phosphate 8-phosphohydrolase (EC 3.1.3.45), encoded by fig|6666666.1104745.peg.174 or fig|6666666.1104745.peg.172 or fig|6666666.1104745.peg.2168.
- CTP + KDO -> CMP-KDO + PPi + H+ in the c0sr. CTP:3-deoxy-D-manno-octulosonate cytidylyltransferase (EC 2.7.7.38), encoded by fig|6666666.1104745.peg.2171 or fig|6666666.1104745.peg.1135.
- Lipid IV(A) + CMP-KDO -> KDO-lipid IV(A) + CMP + H+ in the c0sr. CMP 3 deoxy D manno oct 2 ulosonate lipid IVA 3 deoxy D manno oct 2 ulosonate transferase (EC 2.4.99.12), encoded by unknown gene.
- CMP-KDO + KDO-lipid IV(A) -> kdo2-lipid iva + CMP + H+ in the c0sr. CMP 3 deoxy D manno oct 2 ulosonate KDO lipid IVA 3 deoxy D manno oct 2 ulosonate transferase (EC 2.4.99.13), encoded by unknown gene.
- kdo2-lipid iva + Dodecanoyl-ACP -> Lauroyl-KDO2-lipid IV(A) + ACP in the c0sr. Endotoxin Synthesis (lauroyl transferase) (EC 2.3.1.-, 2.3.1.241), encoded by fig|6666666.1104745.peg.2167 or fig|6666666.1104745.peg.2179.
- Myristoyl-ACP + Lauroyl-KDO2-lipid IV(A) -> kdo2-lipid a + ACP in the c0sr. Endotoxin Synthesis (myristoyl transferase) (EC 2.3.1.-), encoded by unknown gene.
- UDP-N-acetylglucosamine + H+ + HMA -> UDP-3-O-(beta-hydroxymyristoyl)-N-acetylglucosamine + ACP in the c0sr. 3 Hydroxytetradecanoly acyl carrier protein UDP N acetyl glucosamine 3 O 3 hydroxytetradecanoyltransferase (EC 2.3.1.129), encoded by fig|6666666.1104745.peg.2176.
- UDP-3-O-(beta-hydroxymyristoyl)-N-acetylglucosamine + H2O <-> Acetate + UDP-3-O-(beta-hydroxymyristoyl)-D-glucosamine in the c0sr. UDP 3 O 3R 3 hydroxymyristoyl N acetylglucosamine amidohydrolase (EC 3.5.1.108), encoded by fig|6666666.1104745.peg.2178.
- UDP-3-O-(beta-hydroxymyristoyl)-D-glucosamine + HMA -> UDP-2,3-bis(3-hydroxytetradecanoyl)glucosamine + ACP in the c0sr. 3R 3 hydroxymyristoyl acyl carrier protein UDP 3 O 3R 3 hydroxymyristoyl alpha D glucosamine N acetyltransferase (EC 2.3.1.191), encoded by fig|6666666.1104745.peg.2180.
- UDP-2,3-bis(3-hydroxytetradecanoyl)glucosamine + Lipid X <-> UDP + Lipid A disaccharide in the c0sr. UDP 2 3 bis3 hydroxytetradecanoylglucosamine 2 3 bis 3 hydroxytetradecanoyl alpha D glucosaminyl 1 phosphate 2 3 bis3 hydroxytetradecanoyl glucosaminyltransferase (EC 2.4.1.182), encoded by fig|6666666.1104745.peg.2174.
- Lipid A disaccharide + ATP <-> Lipid IV(A) + ADP + H+ in the c0sr. ATP 2 3 2 3 tetrakis3 hydroxytetradecanoyl D glucosaminyl beta D 1 6 glucosaminyl alpha phosphate 4 O phosphotransferase (EC 2.7.1.130), encoded by fig|6666666.1104745.peg.2172.
- UDP-2,3-bis(3-hydroxytetradecanoyl)glucosamine + H2O -> UMP + Lipid X + 2 H+ in the c0sr. UDP 2 3 bis3R 3 hydroxymyristoyl alpha D glucosamine 2 3 bis3R 3 hydroxymyristoyl beta D glucosaminyl 1 phosphate phosphohydrolase (EC 3.6.1.54), encoded by unknown gene.
- Sedoheptulose7-phosphate -> D-Glycero-D-manno-heptose7-phosphate in the c0sr. D glycero beta D manno heptose 7 phosphate aldose ketose isomerase (EC 5.3.1.28), encoded by unknown gene.
- D-Glycero-D-manno-heptose7-phosphate + ATP -> ADP + H+ + D-Glycero-D-manno-heptose1-7-bisphosphate in the c0sr. ATP D glycero beta D manno heptose 7 phosphate 1 phosphotransferase (EC 2.7.1.167), encoded by unknown gene.
- D-Glycero-D-manno-heptose1-7-bisphosphate + H2O -> Phosphate + D-Glycero-D-manno-heptose1-phosphate in the c0sr. D glycero beta D manno heptose 1 7 bisphosphate 7 phosphohydrolase (EC 3.1.3.82), encoded by unknown gene.
- D-Glycero-D-manno-heptose1-phosphate + ATP -> PPi + ADP-D-glycero-D-manno-heptose in the c0sr. ATP D glycero beta D manno heptose 1 phosphate adenylyltransferase (EC 2.7.7.70), encoded by unknown gene.
- ADP-D-glycero-D-manno-heptose <-> ADP-L-glycero-D-manno-heptose in the c0sr. ADP-D-glycero-D-manno-heptose 6-epimerase (EC 5.1.3.20), encoded by fig|6666666.1104745.peg.1784.
- KDO + CTP -> CMP-KDO + PPi + H+ in the c0br. CTP:3-deoxy-D-manno-octulosonate cytidylyltransferase (EC 2.7.7.38), encoded by fig|6666666.1104739.peg.266.
- KDO-lipid IV(A) + CMP-KDO -> H+ + kdo2-lipid iva + CMP in the c0br. CMP 3 deoxy D manno oct 2 ulosonate KDO lipid IVA 3 deoxy D manno oct 2 ulosonate transferase (EC 2.4.99.13), encoded by unknown gene.
- Dodecanoyl-ACP + kdo2-lipid iva -> Lauroyl-KDO2-lipid IV(A) + ACP in the c0br. Endotoxin Synthesis (lauroyl transferase) (EC 2.3.1.-, 2.3.1.241), encoded by unknown gene.
- Myristoyl-ACP + Lauroyl-KDO2-lipid IV(A) -> kdo2-lipid a + ACP in the c0br. Endotoxin Synthesis (myristoyl transferase) (EC 2.3.1.-), encoded by unknown gene.
- CMP-KDO + Lipid IV(A) -> KDO-lipid IV(A) + H+ + CMP in the c0br. CMP 3 deoxy D manno oct 2 ulosonate lipid IVA 3 deoxy D manno oct 2 ulosonate transferase (EC 2.4.99.12), encoded by unknown gene.
- H+ + HMA + UDP-N-acetylglucosamine -> UDP-3-O-(beta-hydroxymyristoyl)-N-acetylglucosamine + ACP in the c0br. 3 Hydroxytetradecanoly acyl carrier protein UDP N acetyl glucosamine 3 O 3 hydroxytetradecanoyltransferase (EC 2.3.1.129), encoded by unknown gene.
- H2O + UDP-3-O-(beta-hydroxymyristoyl)-N-acetylglucosamine -> UDP-3-O-(beta-hydroxymyristoyl)-D-glucosamine + Acetate in the c0br. UDP 3 O 3R 3 hydroxymyristoyl N acetylglucosamine amidohydrolase (EC 3.5.1.108), encoded by unknown gene.
- UDP-3-O-(beta-hydroxymyristoyl)-D-glucosamine + HMA -> UDP-2,3-bis(3-hydroxytetradecanoyl)glucosamine + ACP in the c0br. 3R 3 hydroxymyristoyl acyl carrier protein UDP 3 O 3R 3 hydroxymyristoyl alpha D glucosamine N acetyltransferase (EC 2.3.1.191), encoded by unknown gene.
- UDP-2,3-bis(3-hydroxytetradecanoyl)glucosamine + H2O -> Lipid X + UMP + 2 H+ in the c0br. UDP 2 3 bis3R 3 hydroxymyristoyl alpha D glucosamine 2 3 bis3R 3 hydroxymyristoyl beta D glucosaminyl 1 phosphate phosphohydrolase (EC 3.6.1.54), encoded by unknown gene.
- Lipid X + UDP-2,3-bis(3-hydroxytetradecanoyl)glucosamine -> Lipid A disaccharide + UDP in the c0br. UDP 2 3 bis3 hydroxytetradecanoylglucosamine 2 3 bis 3 hydroxytetradecanoyl alpha D glucosaminyl 1 phosphate 2 3 bis3 hydroxytetradecanoyl glucosaminyltransferase (EC 2.4.1.182), encoded by unknown gene.
- Lipid A disaccharide + ATP -> Lipid IV(A) + ADP + H+ in the c0br. ATP 2 3 2 3 tetrakis3 hydroxytetradecanoyl D glucosaminyl beta D 1 6 glucosaminyl alpha phosphate 4 O phosphotransferase (EC 2.7.1.130), encoded by unknown gene.
- Sedoheptulose7-phosphate -> D-Glycero-D-manno-heptose7-phosphate in the c0br. D glycero beta D manno heptose 7 phosphate aldose ketose isomerase (EC 5.3.1.28), encoded by unknown gene.
- D-Glycero-D-manno-heptose7-phosphate + ATP -> D-Glycero-D-manno-heptose1-7-bisphosphate + H+ + ADP in the c0br. ATP D glycero beta D manno heptose 7 phosphate 1 phosphotransferase (EC 2.7.1.167), encoded by unknown gene.
- H2O + D-Glycero-D-manno-heptose1-7-bisphosphate -> D-Glycero-D-manno-heptose1-phosphate + Phosphate in the c0br. D glycero beta D manno heptose 1 7 bisphosphate 7 phosphohydrolase (EC 3.1.3.82), encoded by unknown gene.
- D-Glycero-D-manno-heptose1-phosphate + ATP -> ADP-D-glycero-D-manno-heptose + PPi in the c0br. ATP D glycero beta D manno heptose 1 phosphate adenylyltransferase (EC 2.7.7.70), encoded by unknown gene.
- ADP-D-glycero-D-manno-heptose -> ADP-L-glycero-D-manno-heptose in the c0br. ADP-D-glycero-D-manno-heptose 6-epimerase (EC 5.1.3.20), encoded by unknown gene.